Genome-scale model of Yarrowia lipolytica W29 (yhong075-sketch/iyali26_gem): Fructose and mannose metabolism
Organism: Yarrowia lipolytica
12 reactions and 11 genes.

- D-fructose 1-phosphate <-> D-glyceraldehyde + dihydroxyacetone phosphate + 2 H+_p+1 in the cytoplasm. D-fructose 1-phosphate D-glyceraldehyde-3-phosphate-lyase (EC 4.1.2.13, 4.1.2.19), encoded by COBRAProtein267.
- H2O + beta-D-fructose 2,6-bisphosphate + 2 H+_p+1 -> phosphate + D-fructose 6-phosphate in the cytoplasm. fructose-2,6-bisphosphate 2-phosphatase (EC 3.1.3.46), encoded by YALI1_E20885g.
- ATP + D-fructose 6-phosphate -> 2 H+_p+1 + ADP + beta-D-fructose 2,6-bisphosphate in the cytoplasm. 6-phosphofructo-2-kinase (EC 2.7.1.105), encoded by YALI1_F35542g or YALI1_D26610g.
- D-mannose 6-phosphate <-> D-fructose 6-phosphate + 2 H+_p+1 in the cytoplasm. mannose-6-phosphate isomerase (EC 5.3.1.8), encoded by YALI1_B23834g.
- NADP(+)_C21H28N7O17P3 + D-mannitol <-> H+_p+1 + NADPH + D-fructose in the cytoplasm. mannitol dehydrogenase (EC 1.1.1.138), encoded by COBRAProtein951.
- ATP + D-fructose -> 2 H+_p+1 + ADP + D-fructose 6-phosphate in the cytoplasm. hexokinase (D-fructose:ATP) (EC 2.7.1.1, 2.7.1.4), encoded by COBRAProtein414.
- NAD + D-glucitol -> NADH + D-fructose in the cytoplasm. D-sorbitol dehydrogenase (D-fructose producing) (EC 1.1.1.14), encoded by COBRAProtein140.
- ATP + D-mannose -> ADP + D-mannose 6-phosphate in the cytoplasm. hexokinase (D-mannose:ATP) (EC 2.7.1.1, 2.7.1.2, 2.7.1.4, 2.7.1.60, 2.7.1.55, 2.7.1.7), encoded by COBRAProtein414.
- D-mannose 1-phosphate <-> D-mannose 6-phosphate in the cytoplasm. phosphomannomutase (EC 5.4.2.8), encoded by YALI1_D16290g.
- NAD + L-glucitol -> NADH + L-sorbose in the cytoplasm. L-sorbitol dehydrogenase (L-sorbose-producing) (EC 1.1.1.289), encoded by COBRAProtein140.
- GTP + D-mannose 1-phosphate -> 2 H+_p+1 + diphosphate + GDP-alpha-D-mannose in the cytoplasm. mannose-1-phosphate guanylyltransferase (EC 2.7.7.13), encoded by COBRAProtein485 or COBRAProtein486.
- ATP + Dihydroxy-Acetone -> 2 H+_p+1 + ADP + dihydroxyacetone phosphate in the cytoplasm. Dihydroxyacetone kinase (EC 2.7.1.29), no gene assigned.

Genes: YALI1_F35542g, YALI1_D26610g, COBRAProtein267, COBRAProtein140, YALI1_E20885g, COBRAProtein414, COBRAProtein485, COBRAProtein486, YALI1_B23834g, YALI1_D16290g, COBRAProtein951